SRR9274992.asm1 (Gibbons-Lab/2021_microbiome_course_data): Lipid Metabolism
Organism: an organism or community that the file does not name
6 reactions and 3 genes.
The model file names no subsystems; reactions are grouped by the subsystem or pathway that their identifiers have in BiGG, VMH, KEGG or MetaCyc, so a group may be only a fragment of its pathway.

- ATP + (R)-Glycerate => 3-Phospho-D-glycerate + ADP + H+ in the cytosol. Glycerate kinase, encoded by k141_22_46.
- Sn-Glycero-3-phosphocholine + H2O => Choline + Glycerol 3-phosphate + H+ in the extracellular space. Glycerophosphodiester phosphodiesterase (Glycerophosphocholine), encoded by k141_3_39.
- Glycerophosphoglycerol + H2O => Glycerol 3-phosphate + Glycerol + H+ in the extracellular space. Glycerophosphodiester phosphodiesterase (Glycerophosphoethanolamine), encoded by k141_3_39.
- Glycerophosphoserine + H2O => Glycerol 3-phosphate + H+ + L-Serine in the extracellular space. Glycerophosphodiester phosphodiesterase (Glycerophosphoserine), encoded by k141_3_39.
- Glycerophosphoglycerol [extracellular space] + H2O [cytosol] => Glycerol 3-phosphate [cytosol] + Glycerol [cytosol] + H+ [cytosol]. Glycerophosphodiester phosphodiesterase (Glycerophosphoglycerol), encoded by k141_3_39.
- H2O + NAD+ <=> AMP + NMN + 2 H+ in the cytosol. NAD diphosphatase, peroxisomal, encoded by k141_43_8.

Genes: k141_22_46, k141_3_39, k141_43_8